Valine, leucine, and isoleucine metabolism in Bifidobacterium adolescentis L2 32
Subsystem of AGORA2 Bifidobacterium adolescentis L2 32, a genome-scale metabolic model of Bifidobacterium adolescentis L2 32, version 2.01. It holds 24 reactions and 20 genes.

1. dihydroxy-acid dehydratase (2,3-dihydroxy-3-methylbutanoate), EC 4.2.1.9
   (R)-2,3-Dihydroxy-3-methylbutanoate → 3-methyl-2-oxobutanoate + H2O  (cytosol)
   Genes: 411481.5.880.peg

2. 3-methyl-2-oxobutanoate synthase, EC 2.3.3.13, 4.1.3.12
   3-Carboxy-3-hydroxy-4-methylpentanoate + CoA + H+ ⇌ 3-methyl-2-oxobutanoate + Acetyl-CoA + H2O  (cytosol)
   Genes: 411481.5.452.peg

3. Valine Transaminase, EC 2.6.1.42, 2.6.1.6
   2-Oxoglutarate + L-valine ⇌ 3-methyl-2-oxobutanoate + L-glutamate  (cytosol)
   Genes: 411481.5.1216_18.peg

4. Isoleucine Transaminase, EC 2.6.1.42
   2-Oxoglutarate + L-isoleucine ⇌ 3-methyl-2-oxopentanoate + L-glutamate  (cytosol)
   Genes: 411481.5.1216_18.peg

5. 2-oxoisovalerate dehydrogenase (acylating; 3-methyl-2-oxopentanoate), EC 1.2.1.25
   3-methyl-2-oxopentanoate + CoA + NAD+ → 2-methylbutanoyl-CoA(4-) + CO2 + NADH  (cytosol)

6. Leucine Transaminase, EC 2.6.1.42, 2.6.1.6, 2.6.1.67
   2-Oxoglutarate + L-leucine ⇌ 4-methyl-2-oxopentanoate + L-glutamate  (cytosol)
   Genes: 411481.5.1216_18.peg

7. 2-oxoisovalerate dehydrogenase (acylating; 4-methyl-2-oxopentaoate), EC 1.2.1.25
   4-methyl-2-oxopentanoate + CoA + NAD+ ⇌ CO2 + Isovaleryl-CoA + NADH  (cytosol)

8. (2R,3S)-3-methylmalate:NAD+ oxidoreductase
   D-erythro-3-Methylmalate + NAD+ → 2-Oxobutanoate + CO2 + NADH  (cytosol)
   Genes: 411481.5.146.peg

9. (S)-2-Aceto-2-hydroxybutanoate pyruvate-lyase (carboxylating), EC 2.2.1.6
   2-Oxobutanoate + Hydroxy ethyl Thiamin diphosphate ⇌ (S)-2-Aceto-2-hydroxybutanoate + Thiamine diphosphate  (cytosol)
   Genes: 411481.5.529_7.peg or 411481.5.530_6.peg

10. (S)-2-Aceto-2-hydroxybutanoate isomerase, EC 1.1.1.86, 5.4.99.3
   (S)-2-Aceto-2-hydroxybutanoate ⇌ (R)-3-Hydroxy-3-methyl-2-oxopentanoate  (cytosol)
   Genes: (WP_003807354.1 or BIFADO_RS02045 or BIFADO_RS02050 or WP_003807355.1) or (WP_003807354.1 or BIFADO_RS02045 or BIFADO_RS02050 or WP_003807355.1)

11. (R)-2,3-Dihydroxy-3-methylpentanoate:NADP+ oxidoreductase, EC 1.1.1.86
   (R)-2,3-Dihydroxy-3-methylpentanoate + NADP+ ⇌ (R)-3-Hydroxy-3-methyl-2-oxopentanoate + H+ + NADPH  (cytosol)
   Genes: (WP_003807355.1 or BIFADO_RS02045 or BIFADO_RS02050 or WP_003807354.1) or (BIFADO_RS02050 or BIFADO_RS02045 or WP_003807354.1 or WP_003807355.1)

12. ketol-acid reductoisomerase (2-Acetolactate), EC 1.1.1.86
   (S)-2-Aceto-2-hydroxybutanoate + H+ + NADPH ⇌ (R)-2,3-Dihydroxy-3-methylpentanoate + NADP+  (cytosol)
   Genes: 411481.5.375.peg or 411481.5.376.peg

13. Dihydroxy-acid dehydratase (2,3-dihydroxy-3-methylpentanoate), EC 4.2.1.9
   (R)-2,3-Dihydroxy-3-methylpentanoate → 3-methyl-2-oxopentanoate + H2O  (cytosol)
   Genes: 411481.5.880.peg

14. pyruvatethiamin diphosphate acetaldehydetransferase, EC 2.2.1.6
   H+ + Pyruvate + Thiamine diphosphate → CO2 + Hydroxy ethyl Thiamin diphosphate  (cytosol)
   Genes: (WP_003807693.1 or BIFADO_RS02785) and (BIFADO_RS02780 or WP_003807691.1)

15. 2-Acetolactate pyruvate-lyase (carboxylating), EC 2.2.1.6
   (S)-2-Acetolactate + Thiamine diphosphate ⇌ Hydroxy ethyl Thiamin diphosphate + Pyruvate  (cytosol)
   Genes: 411481.5.529_7.peg or 411481.5.530_6.peg

16. 3-isopropylmalate dehydrogenase (EC 1.1.1.85)
   3-Carboxy-2-hydroxy-4-methylpentanoate + NAD+ ⇌ 3-Carboxy-4-methyl-2-oxopentanoate + H+ + NADH  (cytosol)
   Genes: 411481.5.146.peg

17. 2-Oxo-4-methyl-3-carboxypentanoate decarboxylation, EC 1.1.1.85
   3-Carboxy-4-methyl-2-oxopentanoate + H+ → 4-methyl-2-oxopentanoate + CO2  (cytosol)

18. 3-isopropylmalate dehydratase, EC 4.2.1.33
   3-Carboxy-2-hydroxy-4-methylpentanoate ⇌ 2-Isopropylmaleate + H2O  (cytosol)
   Genes: 411481.5.487_15.peg or 411481.5.488_16.peg

19. 2-isopropylmalate hydratase, EC 4.2.1.33
   2-Isopropylmaleate + H2O ⇌ 3-Carboxy-3-hydroxy-4-methylpentanoate  (cytosol)
   Genes: 411481.5.487_15.peg or 411481.5.488_16.peg

20. ketol-acid reductoisomerase (2,3-dihydroxy-3-methylbutanoate), EC 1.1.1.86
   (R)-2,3-Dihydroxy-3-methylbutanoate + NADP+ ⇌ (S)-2-Acetolactate + H+ + NADPH  (cytosol)
   Genes: 411481.5.375.peg or 411481.5.376.peg

21. (S)-2-Acetolactate isomerase, EC 5.4.99.3, 1.1.1.86
   (S)-2-Acetolactate ⇌ 2-Oxo-3-hydroxyisovalerate  (cytosol)
   Genes: 411481.5.375.peg or 411481.5.376.peg

22. ketol-acid reductoisomerase (2,3-dihydroxy-3-methylbutanoate), EC 1.1.1.86
   (R)-2,3-Dihydroxy-3-methylbutanoate + NADP+ ⇌ 2-Oxo-3-hydroxyisovalerate + H+ + NADPH  (cytosol)
   Genes: 411481.5.375.peg or 411481.5.376.peg

23. (S)-3-Hydroxy-3-methylglutaryl-CoA hydro-lyase, EC 4.2.1.18
   Hydroxymethylglutaryl-CoA ⇌ trans-3-methylglutaconyl-CoA(5-) + H2O  (cytosol)
   Genes: BIFADO_RS00460 or BIFADO_RS00460

24. (2R,3S)-2-methylmalyl-CoA hydro-lyase (2-methylfumaryl-CoA-forming)
   L-erythro-3-Methylmalyl-CoA ⇌ H2O + H+ + Mesaconyl-CoA  (cytosol)
   Genes: WP_003806645.1

Genes: WP_003807355.1, BIFADO_RS02045, BIFADO_RS02050, WP_003807354.1, 411481.5.452.peg, 411481.5.529_7.peg, 411481.5.530_6.peg, WP_003807693.1, BIFADO_RS02785, BIFADO_RS02780, WP_003807691.1, 411481.5.375.peg, 411481.5.376.peg, 411481.5.880.peg, 411481.5.1216_18.peg, 411481.5.146.peg, 411481.5.487_15.peg, 411481.5.488_16.peg, BIFADO_RS00460, WP_003806645.1